Exchange/demand reaction in Eggerthella lenta
Subsystem of Eggerthella_lenta_DSM11767 (turnbaughlab/2022_Elenta_metabolicReconstructions), a genome-scale metabolic model of Eggerthella lenta. It holds 106 reactions and 209 genes.

- ATP + H2O => ADP + H+ + phosphate in the cytosol. Demand for ATP, Cytosolic, encoded by essentialGapfill.
- Ammonium <=> in the extracellular space. Ammonia exchange, encoded by essentialGapfill.
- => DNA replication in the cytosol. DNA replication, encoded by (Eggerthella_lenta_DSM11767.CDS.16_CDS or Eggerthella_lenta_DSM11767.CDS.16) and (Eggerthella_lenta_DSM11767.CDS.2154 or Eggerthella_lenta_DSM11767.CDS.2154_CDS) and (Eggerthella_lenta_DSM11767.CDS.3118_CDS or Eggerthella_lenta_DSM11767.CDS.3118) and (Eggerthella_lenta_DSM11767.CDS.335_CDS or Eggerthella_lenta_DSM11767.CDS.335) and (Eggerthella_lenta_DSM11767.CDS.3358 or Eggerthella_lenta_DSM11767.CDS.3358_CDS) and unknown genes and (Eggerthella_lenta_DSM11767.CDS.2006 or Eggerthella_lenta_DSM11767.CDS.2006_CDS) and (Eggerthella_lenta_DSM11767.CDS.331 or Eggerthella_lenta_DSM11767.CDS.331_CDS) and (Eggerthella_lenta_DSM11767.CDS.2014_CDS or Eggerthella_lenta_DSM11767.CDS.2014) and (Eggerthella_lenta_DSM11767.CDS.17_CDS or Eggerthella_lenta_DSM11767.CDS.17) and (Eggerthella_lenta_DSM11767.CDS.3179 or Eggerthella_lenta_DSM11767.CDS.3179_CDS) and unknown gene and (Eggerthella_lenta_DSM11767.CDS.336_CDS or Eggerthella_lenta_DSM11767.CDS.336) and (Eggerthella_lenta_DSM11767.CDS.318 or Eggerthella_lenta_DSM11767.CDS.2829 or Eggerthella_lenta_DSM11767.CDS.1978_CDS or Eggerthella_lenta_DSM11767.CDS.1978 or Eggerthella_lenta_DSM11767.CDS.2829_CDS or Eggerthella_lenta_DSM11767.CDS.318_CDS) and (Eggerthella_lenta_DSM11767.CDS.332_CDS or Eggerthella_lenta_DSM11767.CDS.332) and (Eggerthella_lenta_DSM11767.CDS.533 or Eggerthella_lenta_DSM11767.CDS.2789_CDS or Eggerthella_lenta_DSM11767.CDS.2789 or Eggerthella_lenta_DSM11767.CDS.533_CDS) and unknown gene and (Eggerthella_lenta_DSM11767.CDS.3074_CDS or Eggerthella_lenta_DSM11767.CDS.3074) and (Eggerthella_lenta_DSM11767.CDS.1374_CDS or Eggerthella_lenta_DSM11767.CDS.1374) and unknown gene and (Eggerthella_lenta_DSM11767.CDS.58_CDS or Eggerthella_lenta_DSM11767.CDS.58) and (Eggerthella_lenta_DSM11767.CDS.586 or Eggerthella_lenta_DSM11767.CDS.586_CDS or Eggerthella_lenta_DSM11767.CDS.1423_CDS or Eggerthella_lenta_DSM11767.CDS.1423).
- => Protein biosynthesis in the cytosol. Protein biosynthesis, encoded by (Eggerthella_lenta_DSM11767.CDS.2729_CDS or Eggerthella_lenta_DSM11767.CDS.2729) and (Eggerthella_lenta_DSM11767.CDS.2153 or Eggerthella_lenta_DSM11767.CDS.2153_CDS) and (Eggerthella_lenta_DSM11767.CDS.1298_CDS or Eggerthella_lenta_DSM11767.CDS.1298) and (Eggerthella_lenta_DSM11767.CDS.317 or Eggerthella_lenta_DSM11767.CDS.317_CDS) and (Eggerthella_lenta_DSM11767.CDS.600 or Eggerthella_lenta_DSM11767.CDS.600_CDS) and (Eggerthella_lenta_DSM11767.CDS.3440 or Eggerthella_lenta_DSM11767.CDS.3440_CDS) and (Eggerthella_lenta_DSM11767.CDS.1294_CDS or Eggerthella_lenta_DSM11767.CDS.1294) and (Eggerthella_lenta_DSM11767.CDS.316_CDS or Eggerthella_lenta_DSM11767.CDS.316) and (Eggerthella_lenta_DSM11767.CDS.1107 or Eggerthella_lenta_DSM11767.CDS.1107_CDS) and (Eggerthella_lenta_DSM11767.CDS.3439 or Eggerthella_lenta_DSM11767.CDS.3439_CDS) and (Eggerthella_lenta_DSM11767.CDS.1287_CDS or Eggerthella_lenta_DSM11767.CDS.1287) and (Eggerthella_lenta_DSM11767.CDS.1293_CDS or Eggerthella_lenta_DSM11767.CDS.1293) and (Eggerthella_lenta_DSM11767.CDS.2083_CDS or Eggerthella_lenta_DSM11767.CDS.2083) and (Eggerthella_lenta_DSM11767.CDS.97_CDS or Eggerthella_lenta_DSM11767.CDS.97) and unknown gene and (Eggerthella_lenta_DSM11767.CDS.3273_CDS or Eggerthella_lenta_DSM11767.CDS.3273) and (Eggerthella_lenta_DSM11767.CDS.852_CDS or Eggerthella_lenta_DSM11767.CDS.852) and (Eggerthella_lenta_DSM11767.CDS.1108 or Eggerthella_lenta_DSM11767.CDS.1108_CDS) and (Eggerthella_lenta_DSM11767.CDS.77_CDS or Eggerthella_lenta_DSM11767.CDS.77) and (Eggerthella_lenta_DSM11767.CDS.1256 or Eggerthella_lenta_DSM11767.CDS.1256_CDS) and (Eggerthella_lenta_DSM11767.CDS.3182 or Eggerthella_lenta_DSM11767.CDS.3182_CDS) and (Eggerthella_lenta_DSM11767.CDS.40 or Eggerthella_lenta_DSM11767.CDS.40_CDS) and (Eggerthella_lenta_DSM11767.CDS.1252_CDS or Eggerthella_lenta_DSM11767.CDS.1252) and (Eggerthella_lenta_DSM11767.CDS.601 or Eggerthella_lenta_DSM11767.CDS.601_CDS) and (Eggerthella_lenta_DSM11767.CDS.1877 or Eggerthella_lenta_DSM11767.CDS.1877_CDS) and (Eggerthella_lenta_DSM11767.CDS.596_CDS or Eggerthella_lenta_DSM11767.CDS.596) and (Eggerthella_lenta_DSM11767.CDS.853_CDS or Eggerthella_lenta_DSM11767.CDS.853) and (Eggerthella_lenta_DSM11767.CDS.1302_CDS or Eggerthella_lenta_DSM11767.CDS.1302) and (Eggerthella_lenta_DSM11767.CDS.339_CDS or Eggerthella_lenta_DSM11767.CDS.339) and (Eggerthella_lenta_DSM11767.CDS.71 or Eggerthella_lenta_DSM11767.CDS.71_CDS) and (Eggerthella_lenta_DSM11767.CDS.964 or Eggerthella_lenta_DSM11767.CDS.964_CDS) and (Eggerthella_lenta_DSM11767.CDS.1289 or Eggerthella_lenta_DSM11767.CDS.1289_CDS) and (Eggerthella_lenta_DSM11767.CDS.1370_CDS or Eggerthella_lenta_DSM11767.CDS.1370) and (Eggerthella_lenta_DSM11767.CDS.3187 or Eggerthella_lenta_DSM11767.CDS.3187_CDS) and (Eggerthella_lenta_DSM11767.CDS.602_CDS or Eggerthella_lenta_DSM11767.CDS.602) and (Eggerthella_lenta_DSM11767.CDS.1291 or Eggerthella_lenta_DSM11767.CDS.1291_CDS) and (Eggerthella_lenta_DSM11767.CDS.1879_CDS or Eggerthella_lenta_DSM11767.CDS.1879) and (Eggerthella_lenta_DSM11767.CDS.1881_CDS or Eggerthella_lenta_DSM11767.CDS.1881) and (Eggerthella_lenta_DSM11767.CDS.3055 or Eggerthella_lenta_DSM11767.CDS.3055_CDS) and (Eggerthella_lenta_DSM11767.CDS.599 or Eggerthella_lenta_DSM11767.CDS.599_CDS) and (Eggerthella_lenta_DSM11767.CDS.1292 or Eggerthella_lenta_DSM11767.CDS.1292_CDS) and (Eggerthella_lenta_DSM11767.CDS.3048_CDS or Eggerthella_lenta_DSM11767.CDS.3048) and (Eggerthella_lenta_DSM11767.CDS.2126_CDS or Eggerthella_lenta_DSM11767.CDS.2126) and (Eggerthella_lenta_DSM11767.CDS.2970_CDS or Eggerthella_lenta_DSM11767.CDS.2970) and (Eggerthella_lenta_DSM11767.CDS.2245 or Eggerthella_lenta_DSM11767.CDS.2245_CDS) and unknown gene and (Eggerthella_lenta_DSM11767.CDS.1_CDS or Eggerthella_lenta_DSM11767.CDS.1) and (Eggerthella_lenta_DSM11767.CDS.1505 or Eggerthella_lenta_DSM11767.CDS.1505_CDS) and (Eggerthella_lenta_DSM11767.CDS.2050 or Eggerthella_lenta_DSM11767.CDS.2050_CDS) and (Eggerthella_lenta_DSM11767.CDS.319 or Eggerthella_lenta_DSM11767.CDS.319_CDS) and (Eggerthella_lenta_DSM11767.CDS.597_CDS or Eggerthella_lenta_DSM11767.CDS.597) and (Eggerthella_lenta_DSM11767.CDS.2518_CDS or Eggerthella_lenta_DSM11767.CDS.2518) and (Eggerthella_lenta_DSM11767.CDS.1880 or Eggerthella_lenta_DSM11767.CDS.1880_CDS) and (Eggerthella_lenta_DSM11767.CDS.1297 or Eggerthella_lenta_DSM11767.CDS.1297_CDS) and (Eggerthella_lenta_DSM11767.CDS.78_CDS or Eggerthella_lenta_DSM11767.CDS.78) and (Eggerthella_lenta_DSM11767.CDS.54_CDS or Eggerthella_lenta_DSM11767.CDS.54) and (Eggerthella_lenta_DSM11767.CDS.1288 or Eggerthella_lenta_DSM11767.CDS.1288_CDS) and unknown gene and (Eggerthella_lenta_DSM11767.CDS.2690 or Eggerthella_lenta_DSM11767.CDS.2690_CDS) and (Eggerthella_lenta_DSM11767.CDS.2035 or Eggerthella_lenta_DSM11767.CDS.2035_CDS) and (Eggerthella_lenta_DSM11767.CDS.1296 or Eggerthella_lenta_DSM11767.CDS.1296_CDS) and (Eggerthella_lenta_DSM11767.CDS.1295_CDS or Eggerthella_lenta_DSM11767.CDS.1295) and (Eggerthella_lenta_DSM11767.CDS.2375_CDS or Eggerthella_lenta_DSM11767.CDS.2375) and (Eggerthella_lenta_DSM11767.CDS.1035 or Eggerthella_lenta_DSM11767.CDS.1035_CDS) and (Eggerthella_lenta_DSM11767.CDS.1882 or Eggerthella_lenta_DSM11767.CDS.1882_CDS) and (Eggerthella_lenta_DSM11767.CDS.965 or Eggerthella_lenta_DSM11767.CDS.965_CDS) and (Eggerthella_lenta_DSM11767.CDS.2710_CDS or Eggerthella_lenta_DSM11767.CDS.2710) and (Eggerthella_lenta_DSM11767.CDS.2971 or Eggerthella_lenta_DSM11767.CDS.2971_CDS) and (Eggerthella_lenta_DSM11767.CDS.820 or Eggerthella_lenta_DSM11767.CDS.820_CDS) and (Eggerthella_lenta_DSM11767.CDS.1301_CDS or Eggerthella_lenta_DSM11767.CDS.1301) and (Eggerthella_lenta_DSM11767.CDS.1737_CDS or Eggerthella_lenta_DSM11767.CDS.1737) and (Eggerthella_lenta_DSM11767.CDS.1299_CDS or Eggerthella_lenta_DSM11767.CDS.1299) and (Eggerthella_lenta_DSM11767.CDS.216_CDS or Eggerthella_lenta_DSM11767.CDS.216) and (Eggerthella_lenta_DSM11767.CDS.1300_CDS or Eggerthella_lenta_DSM11767.CDS.1300) and (Eggerthella_lenta_DSM11767.CDS.821 or Eggerthella_lenta_DSM11767.CDS.821_CDS) and (Eggerthella_lenta_DSM11767.CDS.1303 or Eggerthella_lenta_DSM11767.CDS.1303_CDS) and (Eggerthella_lenta_DSM11767.CDS.1290_CDS or Eggerthella_lenta_DSM11767.CDS.1290).
- => RNA transcription in the cytosol. RNA transcription, encoded by unknown gene and (Eggerthella_lenta_DSM11767.CDS.1176 or Eggerthella_lenta_DSM11767.CDS.1176_CDS) and unknown genes and (Eggerthella_lenta_DSM11767.CDS.3354 or Eggerthella_lenta_DSM11767.CDS.3354_CDS) and unknown gene and (Eggerthella_lenta_DSM11767.CDS.2587_CDS or Eggerthella_lenta_DSM11767.CDS.2587) and (Eggerthella_lenta_DSM11767.CDS.2586_CDS or Eggerthella_lenta_DSM11767.CDS.2586) and (Eggerthella_lenta_DSM11767.CDS.74 or Eggerthella_lenta_DSM11767.CDS.74_CDS) and unknown gene and (Eggerthella_lenta_DSM11767.CDS.57_CDS or Eggerthella_lenta_DSM11767.CDS.57) and (Eggerthella_lenta_DSM11767.CDS.1878 or Eggerthella_lenta_DSM11767.CDS.1878_CDS) and (Eggerthella_lenta_DSM11767.CDS.1451_CDS or Eggerthella_lenta_DSM11767.CDS.1451).
- Peptidoglycan polymer (n-1 subunits) <=> in the cytosol. Sink reaction for peptidoglycan polymer (n-1) subunits, encoded by essentialGapfill.
Boundary reactions, cytosol, leaves the system: teichuronic acid (GlcA + GalNac, 45 repeating unit).
Boundary reactions, extracellular space, both ways: 2-Oxobutanoate; 4-Aminobutanoate; acetate; Adenosine; Adenosylcobalamin; L-alanine; L-alanyl-L-aspartate; L-alanyl-L-glutamine; L-alanyl-L-glutamate; L-alanylglycine; L-alanyl-L-histidine; L-alanyl-L-leucine; L-alanyl-L-threonine; Allantoin; L-arginine; L-asparagine; arsenite; arsenate; Biotin; calcium(2+); Cob(I)alamin; Cob(II)alamin; Cadmium; L-cysteinylglycine; Choline; Choline sulfate; Chloride; carbon dioxide; Co2+; L-Carnitine; cytosine; Cu2+; Digitoxin; Digoxin; 20,22-Dihydrodigitoxin; Dihydrodigoxin; Dopamine; Fe2+; Fe3+; Folate; Formate; L-glutamine; L-glutamate; Glycyl-L-asparagine; Glycyl-L-aspartate; Glycerol 3-phosphate; Gly-Cys; Glycyl-L-glutamine; Glycyl-L-glutamate; Glycylleucine; Glycyl-L-methionine; Glycylphenylalanine; Glycylproline; Glycyl-L-tyrosine; proton; Hydrogen; Water; Hg2+; Hypoxanthine; L-isoleucine; potassium; L-lactate; L-leucine; D-Methionine; L-methionine; L-methionyl-L-alanine; L-methionine-R-sulfoxide; L-Methionine Sulfoxide; magnesium; Mn2+; Menaquinone 7; Menaquinone 8; m-Tyramine; Sodium; NMN; Nitrite; Nitrate; O2; octadecanoate (n-C18:0); Ornithine; Lead; L-phenylalanine; Protoheme; hydrogenphosphate; (R)-Pantothenate; Diphosphate; L-proline; Ubiquinone-8; Riboflavin; sulfate; Succinate; Thiamin; L-tryptophan; L-tyrosine; uracil; L-valine; Xanthine; Zinc.
Boundary reactions, cytosol, both ways: Produced biomass.

Genes: essentialGapfill, Eggerthella_lenta_DSM11767.CDS.16_CDS, Eggerthella_lenta_DSM11767.CDS.16, Eggerthella_lenta_DSM11767.CDS.2154, Eggerthella_lenta_DSM11767.CDS.2154_CDS, Eggerthella_lenta_DSM11767.CDS.3118_CDS, Eggerthella_lenta_DSM11767.CDS.3118, Eggerthella_lenta_DSM11767.CDS.335_CDS, Eggerthella_lenta_DSM11767.CDS.335, Eggerthella_lenta_DSM11767.CDS.3358, Eggerthella_lenta_DSM11767.CDS.3358_CDS, Eggerthella_lenta_DSM11767.CDS.2006, Eggerthella_lenta_DSM11767.CDS.2006_CDS, Eggerthella_lenta_DSM11767.CDS.331, Eggerthella_lenta_DSM11767.CDS.331_CDS, Eggerthella_lenta_DSM11767.CDS.2014_CDS, Eggerthella_lenta_DSM11767.CDS.2014, Eggerthella_lenta_DSM11767.CDS.17_CDS, Eggerthella_lenta_DSM11767.CDS.17, Eggerthella_lenta_DSM11767.CDS.3179, Eggerthella_lenta_DSM11767.CDS.3179_CDS, Eggerthella_lenta_DSM11767.CDS.336_CDS, Eggerthella_lenta_DSM11767.CDS.336, Eggerthella_lenta_DSM11767.CDS.318, Eggerthella_lenta_DSM11767.CDS.2829, Eggerthella_lenta_DSM11767.CDS.1978_CDS, Eggerthella_lenta_DSM11767.CDS.1978, Eggerthella_lenta_DSM11767.CDS.2829_CDS, Eggerthella_lenta_DSM11767.CDS.318_CDS, Eggerthella_lenta_DSM11767.CDS.332_CDS, Eggerthella_lenta_DSM11767.CDS.332, Eggerthella_lenta_DSM11767.CDS.533, Eggerthella_lenta_DSM11767.CDS.2789_CDS, Eggerthella_lenta_DSM11767.CDS.2789, Eggerthella_lenta_DSM11767.CDS.533_CDS, Eggerthella_lenta_DSM11767.CDS.3074_CDS, Eggerthella_lenta_DSM11767.CDS.3074, Eggerthella_lenta_DSM11767.CDS.1374_CDS, Eggerthella_lenta_DSM11767.CDS.1374, Eggerthella_lenta_DSM11767.CDS.58_CDS, Eggerthella_lenta_DSM11767.CDS.58, Eggerthella_lenta_DSM11767.CDS.586, Eggerthella_lenta_DSM11767.CDS.586_CDS, Eggerthella_lenta_DSM11767.CDS.1423_CDS, Eggerthella_lenta_DSM11767.CDS.1423, Eggerthella_lenta_DSM11767.CDS.2729_CDS, Eggerthella_lenta_DSM11767.CDS.2729, Eggerthella_lenta_DSM11767.CDS.2153, Eggerthella_lenta_DSM11767.CDS.2153_CDS, Eggerthella_lenta_DSM11767.CDS.1298_CDS, Eggerthella_lenta_DSM11767.CDS.1298, Eggerthella_lenta_DSM11767.CDS.317, Eggerthella_lenta_DSM11767.CDS.317_CDS, Eggerthella_lenta_DSM11767.CDS.600, Eggerthella_lenta_DSM11767.CDS.600_CDS, Eggerthella_lenta_DSM11767.CDS.3440, Eggerthella_lenta_DSM11767.CDS.3440_CDS, Eggerthella_lenta_DSM11767.CDS.1294_CDS, Eggerthella_lenta_DSM11767.CDS.1294, Eggerthella_lenta_DSM11767.CDS.316_CDS, Eggerthella_lenta_DSM11767.CDS.316, Eggerthella_lenta_DSM11767.CDS.1107, Eggerthella_lenta_DSM11767.CDS.1107_CDS, Eggerthella_lenta_DSM11767.CDS.3439, Eggerthella_lenta_DSM11767.CDS.3439_CDS, Eggerthella_lenta_DSM11767.CDS.1287_CDS, Eggerthella_lenta_DSM11767.CDS.1287, Eggerthella_lenta_DSM11767.CDS.1293_CDS, Eggerthella_lenta_DSM11767.CDS.1293, Eggerthella_lenta_DSM11767.CDS.2083_CDS, Eggerthella_lenta_DSM11767.CDS.2083, Eggerthella_lenta_DSM11767.CDS.97_CDS, Eggerthella_lenta_DSM11767.CDS.97, Eggerthella_lenta_DSM11767.CDS.3273_CDS, Eggerthella_lenta_DSM11767.CDS.3273, Eggerthella_lenta_DSM11767.CDS.852_CDS, Eggerthella_lenta_DSM11767.CDS.852, Eggerthella_lenta_DSM11767.CDS.1108, Eggerthella_lenta_DSM11767.CDS.1108_CDS, Eggerthella_lenta_DSM11767.CDS.77_CDS, Eggerthella_lenta_DSM11767.CDS.77, Eggerthella_lenta_DSM11767.CDS.1256, Eggerthella_lenta_DSM11767.CDS.1256_CDS, Eggerthella_lenta_DSM11767.CDS.3182, Eggerthella_lenta_DSM11767.CDS.3182_CDS, Eggerthella_lenta_DSM11767.CDS.40, Eggerthella_lenta_DSM11767.CDS.40_CDS, Eggerthella_lenta_DSM11767.CDS.1252_CDS, Eggerthella_lenta_DSM11767.CDS.1252, Eggerthella_lenta_DSM11767.CDS.601, Eggerthella_lenta_DSM11767.CDS.601_CDS, Eggerthella_lenta_DSM11767.CDS.1877, Eggerthella_lenta_DSM11767.CDS.1877_CDS, Eggerthella_lenta_DSM11767.CDS.596_CDS, Eggerthella_lenta_DSM11767.CDS.596, Eggerthella_lenta_DSM11767.CDS.853_CDS, Eggerthella_lenta_DSM11767.CDS.853, Eggerthella_lenta_DSM11767.CDS.1302_CDS, Eggerthella_lenta_DSM11767.CDS.1302, Eggerthella_lenta_DSM11767.CDS.339_CDS, Eggerthella_lenta_DSM11767.CDS.339, Eggerthella_lenta_DSM11767.CDS.71, Eggerthella_lenta_DSM11767.CDS.71_CDS, Eggerthella_lenta_DSM11767.CDS.964, Eggerthella_lenta_DSM11767.CDS.964_CDS, Eggerthella_lenta_DSM11767.CDS.1289, Eggerthella_lenta_DSM11767.CDS.1289_CDS, Eggerthella_lenta_DSM11767.CDS.1370_CDS, Eggerthella_lenta_DSM11767.CDS.1370, Eggerthella_lenta_DSM11767.CDS.3187, Eggerthella_lenta_DSM11767.CDS.3187_CDS, Eggerthella_lenta_DSM11767.CDS.602_CDS, Eggerthella_lenta_DSM11767.CDS.602, Eggerthella_lenta_DSM11767.CDS.1291, Eggerthella_lenta_DSM11767.CDS.1291_CDS, Eggerthella_lenta_DSM11767.CDS.1879_CDS, Eggerthella_lenta_DSM11767.CDS.1879, Eggerthella_lenta_DSM11767.CDS.1881_CDS, Eggerthella_lenta_DSM11767.CDS.1881, Eggerthella_lenta_DSM11767.CDS.3055, Eggerthella_lenta_DSM11767.CDS.3055_CDS, Eggerthella_lenta_DSM11767.CDS.599, Eggerthella_lenta_DSM11767.CDS.599_CDS, Eggerthella_lenta_DSM11767.CDS.1292, Eggerthella_lenta_DSM11767.CDS.1292_CDS, Eggerthella_lenta_DSM11767.CDS.3048_CDS, Eggerthella_lenta_DSM11767.CDS.3048, Eggerthella_lenta_DSM11767.CDS.2126_CDS, Eggerthella_lenta_DSM11767.CDS.2126, Eggerthella_lenta_DSM11767.CDS.2970_CDS, Eggerthella_lenta_DSM11767.CDS.2970, Eggerthella_lenta_DSM11767.CDS.2245, Eggerthella_lenta_DSM11767.CDS.2245_CDS, Eggerthella_lenta_DSM11767.CDS.1_CDS, Eggerthella_lenta_DSM11767.CDS.1, Eggerthella_lenta_DSM11767.CDS.1505, Eggerthella_lenta_DSM11767.CDS.1505_CDS, Eggerthella_lenta_DSM11767.CDS.2050, Eggerthella_lenta_DSM11767.CDS.2050_CDS, Eggerthella_lenta_DSM11767.CDS.319, Eggerthella_lenta_DSM11767.CDS.319_CDS, Eggerthella_lenta_DSM11767.CDS.597_CDS, Eggerthella_lenta_DSM11767.CDS.597, Eggerthella_lenta_DSM11767.CDS.2518_CDS, Eggerthella_lenta_DSM11767.CDS.2518, Eggerthella_lenta_DSM11767.CDS.1880, Eggerthella_lenta_DSM11767.CDS.1880_CDS, Eggerthella_lenta_DSM11767.CDS.1297, Eggerthella_lenta_DSM11767.CDS.1297_CDS, Eggerthella_lenta_DSM11767.CDS.78_CDS, Eggerthella_lenta_DSM11767.CDS.78, Eggerthella_lenta_DSM11767.CDS.54_CDS, Eggerthella_lenta_DSM11767.CDS.54, Eggerthella_lenta_DSM11767.CDS.1288, Eggerthella_lenta_DSM11767.CDS.1288_CDS, Eggerthella_lenta_DSM11767.CDS.2690, Eggerthella_lenta_DSM11767.CDS.2690_CDS, Eggerthella_lenta_DSM11767.CDS.2035, Eggerthella_lenta_DSM11767.CDS.2035_CDS, Eggerthella_lenta_DSM11767.CDS.1296, Eggerthella_lenta_DSM11767.CDS.1296_CDS, Eggerthella_lenta_DSM11767.CDS.1295_CDS, Eggerthella_lenta_DSM11767.CDS.1295, Eggerthella_lenta_DSM11767.CDS.2375_CDS, Eggerthella_lenta_DSM11767.CDS.2375, Eggerthella_lenta_DSM11767.CDS.1035, Eggerthella_lenta_DSM11767.CDS.1035_CDS, Eggerthella_lenta_DSM11767.CDS.1882, Eggerthella_lenta_DSM11767.CDS.1882_CDS, Eggerthella_lenta_DSM11767.CDS.965, Eggerthella_lenta_DSM11767.CDS.965_CDS, Eggerthella_lenta_DSM11767.CDS.2710_CDS, Eggerthella_lenta_DSM11767.CDS.2710, Eggerthella_lenta_DSM11767.CDS.2971, Eggerthella_lenta_DSM11767.CDS.2971_CDS, Eggerthella_lenta_DSM11767.CDS.820, Eggerthella_lenta_DSM11767.CDS.820_CDS, Eggerthella_lenta_DSM11767.CDS.1301_CDS, Eggerthella_lenta_DSM11767.CDS.1301, Eggerthella_lenta_DSM11767.CDS.1737_CDS, Eggerthella_lenta_DSM11767.CDS.1737, Eggerthella_lenta_DSM11767.CDS.1299_CDS, Eggerthella_lenta_DSM11767.CDS.1299, Eggerthella_lenta_DSM11767.CDS.216_CDS, Eggerthella_lenta_DSM11767.CDS.216, Eggerthella_lenta_DSM11767.CDS.1300_CDS, Eggerthella_lenta_DSM11767.CDS.1300, Eggerthella_lenta_DSM11767.CDS.821, Eggerthella_lenta_DSM11767.CDS.821_CDS, Eggerthella_lenta_DSM11767.CDS.1303, Eggerthella_lenta_DSM11767.CDS.1303_CDS, Eggerthella_lenta_DSM11767.CDS.1290_CDS, Eggerthella_lenta_DSM11767.CDS.1290, Eggerthella_lenta_DSM11767.CDS.1176, Eggerthella_lenta_DSM11767.CDS.1176_CDS, Eggerthella_lenta_DSM11767.CDS.3354, Eggerthella_lenta_DSM11767.CDS.3354_CDS, Eggerthella_lenta_DSM11767.CDS.2587_CDS, Eggerthella_lenta_DSM11767.CDS.2587, Eggerthella_lenta_DSM11767.CDS.2586_CDS, Eggerthella_lenta_DSM11767.CDS.2586, Eggerthella_lenta_DSM11767.CDS.74, Eggerthella_lenta_DSM11767.CDS.74_CDS, Eggerthella_lenta_DSM11767.CDS.57_CDS, Eggerthella_lenta_DSM11767.CDS.57, Eggerthella_lenta_DSM11767.CDS.1878, Eggerthella_lenta_DSM11767.CDS.1878_CDS, Eggerthella_lenta_DSM11767.CDS.1451_CDS, Eggerthella_lenta_DSM11767.CDS.1451